AGORA2 Enterococcus faecalis 1448E03: Arginine and proline metabolism
Organism: Enterococcus faecalis 1448E03
14 reactions and 17 genes.

- 5-Deoxyadenosine + H2O -> 5-deoxyribose + Adenine in the cytosol. 5-deoxyadenosine nuclosidase, no gene assigned.
- S-Adenosyl-L-methionine + H+ -> S-Adenosylmethioninamine + CO2 in the cytosol. Adenosylmethionine Decarboxylase (EC 4.1.1.50), no gene assigned.
- agmatinium(2+) + H2O -> N-Carbamoylputrescine + Ammonium in the cytosol. Agmantine deiminase (EC 3.5.3.12), encoded by Q9G_RS06970.
- L-arginine + H2O -> L-citrulline + Ammonium in the cytosol. Arginine deiminase (EC 3.5.3.6), encoded by Q9G_RS04055.
- ATP + CO2 + Ammonium <-> ADP + Carbamoyl phosphate + 2 H+ in the cytosol. Carbamate kinase (EC 2.7.2.2), encoded by Q9G_RS04065 or Q9G_RS06975 or Q9G_RS14425 or Q9G_RS05230.
- 2-Oxoglutarate + erythro-4-hydroxy-L-glutamate(1-) -> 4-hydroxy-2-oxoglutarate(2-) + L-glutamate in the cytosol. L-Erythro-4-Hydroxyglutamate:2-Oxoglutarate Aminotransferase (EC 2.6.1.1), encoded by Q9G_RS07655 or Q9G_RS13630.
- 4-hydroxy-2-oxoglutarate(2-) <-> glyoxylate + Pyruvate in the cytosol. 2-dehydro-3-deoxy-phosphogluconate aldolase (EC 4.1.2.14), encoded by (Q9G_RS05405 or Q9G_RS16685) and (Q9G_RS16685 or Q9G_RS05405).
- ATP + L-glutamate -> ADP + L-Glutamate 5-phosphate in the cytosol. glutamate 5-kinase (EC 2.7.2.11), encoded by 1151193.3.84.peg.
- L-Glutamate 5-phosphate + H+ + NADPH <-> L-Glutamate 5-semialdehyde + NADP+ + phosphate in the cytosol. Glutamate-5-semialdehyde dehydrogenase, reversible (EC 1.2.1.41), encoded by 1151193.3.83.peg.
- N(2)-acetyl-L-ornithine + L-glutamate <-> N-acetyl-L-glutamate(2-) + Ornithine in the cytosol. ornithine transacetylase (EC 2.3.1.35), encoded by 1151193.3.2150_17.peg or 1151193.3.2632_17.peg.
- 2-Oxoglutarate + Ornithine -> L-Glutamate 5-semialdehyde + L-glutamate in the cytosol. ornithine transaminase (EC 2.6.1.13), no gene assigned.
- 5-Methylthioadenosine + H2O -> 5-Methylthio-D-ribose + Adenine in the cytosol. methylthioadenosine nucleosidase (EC 3.2.2.16), encoded by Q9G_RS14975 and Q9G_RS14975.
- NADP+ + L-proline <-> 1-Pyrroline-5-carboxylate + 2 H+ + NADPH in the cytosol. L-ProlineNADP+ 5-oxidoreductase (EC 1.5.1.2), encoded by Q9G_RS08000 or Q9G_RS13880.
- NAD+ + L-proline -> 1-Pyrroline-5-carboxylate + 2 H+ + NADH in the cytosol. L-ProlineNAD+ 5-Oxidoreductase (EC 1.5.1.2, 1.5.99.8), encoded by Q9G_RS08000 or Q9G_RS13880.

Genes: Q9G_RS06970, Q9G_RS04055, Q9G_RS04065, Q9G_RS06975, Q9G_RS14425, Q9G_RS05230, Q9G_RS05405, Q9G_RS16685, Q9G_RS07655, Q9G_RS13630, 1151193.3.83.peg, 1151193.3.84.peg, Q9G_RS14975, 1151193.3.2150_17.peg, 1151193.3.2632_17.peg, Q9G_RS08000, Q9G_RS13880